SRR9206367.asm1 (Gibbons-Lab/2021_microbiome_course_data): One carbon pool by folate
Organism: an organism or community that the file does not name
3 reactions and 5 genes.
The model file names no subsystems; reactions are grouped by the subsystem or pathway that their identifiers have in BiGG, VMH, KEGG or MetaCyc, so a group may be only a fragment of its pathway.

reaction | equation | compartment | EC | gene rule | PMID
Dihydrofolate reductase (NAD+) | 7,8-Dihydrofolate + H+ + Nicotinamide adenine dinucleotide - reduced => Nicotinamide adenine dinucleotide + 5,6,7,8-Tetrahydrofolate | cytosol | 1.5.1.3 | k141_1_89 or k141_1_90 | -
Glycine cleavage complex | S Aminomethyldihydrolipoylprotein CH6NS2X + 5,6,7,8-Tetrahydrofolate => Dihydrolipolprotein H2S2X + 5,10-Methylenetetrahydrofolate + Ammonium | cytosol | 2.1.2.10 | k141_1_15 or k141_43_323 | -
FGFT_1 | N1-(5-Phospho-D-ribosyl)glycinamide + H2O + 5,10-Methenyltetrahydrofolate => N2-Formyl-N1-(5-phospho-D-ribosyl)glycinamide + 2 H+ + 5,6,7,8-Tetrahydrofolate | cytosol | - | k141_12_19 | -

Genes: k141_1_89, k141_1_90, k141_12_19, k141_1_15, k141_43_323